Morganella_morganii_subsp_morganii_KT (opencobra/cobratoolbox), a genome-scale metabolic model of Morganella morganii: subsystems with one or two reactions

Benzoate degradation
1. 4-oxalocrotonate tautomerase (2HMCOXT)
   2-Hydroxymuconate ⇌ 4-Oxalocrotonate  (cytosol)
   Genes: g.24411.CDS.1045

Aminobenzoate degradation
1. 4 hydroxybenzoate carboxy lyase phenol forming (4HBZCL)
   H+ + 4-hydroxybenzoate ⇌ CO2 + Phenol  (cytosol)
   Genes: g.24411.CDS.67
2. 4-Nitrophenyl phosphate phosphohydrolase (4NTPPH2)
   H2O + 4-nitrophenyl phosphate(2-) → H+ + phosphate + 4-Hydroxynitrobenzene, p-Nitrophenol  (cytosol)
   Genes: g.24411.CDS.2132

beta-Alanine metabolism
1. Aminobutyraldehyde dehydrogenase (ABUTD), EC 1.2.1.-, 1.2.1.19, 1.2.1.3
   H2O + NAD+ + 4-Aminobutanal → 2 H+ + NADH + 4-Aminobutanoate  (cytosol)
   Genes: g.24411.CDS.434 or g.24411.CDS.1782
2. aspartate 1-decarboxylase (ASP1DC), EC 4.1.1.11, 4.1.1.15
   H+ + L-aspartate(1-) → CO2 + beta-alanine  (cytosol)
   Genes: g.24411.CDS.1768 or g.24411.CDS.1692

Ascorbate and aldarate metabolism
1. L-Arabinose:NAD+ 1-oxidoreductase (ANOX)
   NAD+ + L-arabinose ⇌ H+ + NADH + L-Arabinono-1,4-lactone  (cytosol)
   Genes: g.24411.CDS.3353 or g.24411.CDS.3353
2. galactarate dehydratase (GALCTD), EC 4.2.1.42
   D-Galactarate → H2O + 5-Dehydro-4-deoxy-D-glucarate  (cytosol)
   Genes: g.24411.CDS.473

Methane metabolism
1. formaldehyde dehydrogenase (FALDH2), EC 1.1.1, 1.1.1.284
   NAD+ + hydroxymethylglutathione ⇌ H+ + NADH + S-formylglutathionate(1-)  (cytosol)
   Genes: g.24411.CDS.1254
2. S-(hydroxymethyl)glutathione:NADP+ oxidoreductase (SHMGTyOX)
   NADP+ + S-(hydroxymethyl)glutathione(1-) ⇌ H+ + NADPH + S-formylglutathionate(1-)  (cytosol)
   Genes: g.24411.CDS.1254

tRNA Charging
1. glutamyl-tRNA reductase (GLUTRR), EC 1.2.1.70
   H+ + NADPH + L-Glutamyl-tRNA(Glu) → NADP+ + L-Glutamate 1-semialdehyde + tRNA (Glu)  (cytosol)
   Genes: g.24411.CDS.2152
2. Glutamyl-tRNA synthetase (GLUTRS), EC 6.1.1, 6.1.1.17, 6.1.1.24
   L-glutamate(1-) + ATP + tRNA (Glu) → AMP + Diphosphate + L-Glutamyl-tRNA(Glu)  (cytosol)
   Genes: g.24411.CDS.3310

Biosynthesis of siderophore group nonribosomal peptides
1. isochorismatase (ICHORT), EC 3.3.2.1
   H2O + Isochorismate → pyruvate + 2,3-Dihydro-2,3-dihydroxybenzoate  (cytosol)
   Genes: g.24411.CDS.2390

Squalene and cholesterol synthesis
1. isopentenyl-diphosphate D-isomerase (IPDDI), EC 5.3.3.2
   Isopentenyl diphosphate ⇌ Dimethylallyl diphosphate  (cytosol)
   Genes: g.24411.CDS.1485

Vitamin A metabolism
1. retinol dehydrogenase (all-trans) (RDH1), EC 1.1.1.1, 1.1.1.105
   NAD+ + All-trans-Retinol ⇌ H+ + NADH + All-trans-Retinal  (cytosol)
   Genes: g.24411.CDS.3285 or g.24411.CDS.2031 or g.24411.CDS.2990

Lipoate metabolism
1. RE1944 (RE1944C), EC 2.7.7.63, 6.3.1.20
   ATP + Lipoate ⇌ Diphosphate + lipoyl-AMP(1-)  (cytosol)
   Genes: g.24411.CDS.2040 or g.24411.CDS.600

Carbon fixation in photosynthetic organisms
1. Sedoheptulose 1,7-bisphosphate 1-phosphohydrolase (S17BPH)
   H2O + Sedoheptulose 1,7-bisphosphate → phosphate + Sedoheptulose 7-phosphate  (cytosol)
   Genes: g.24411.CDS.300

Selenoamino acid metabolism
1. Se-Adenosylselenohomocysteine hydrolase (SEAHCYSHYD), EC 3.3.1.1
   H2O + Se-Adenosylselenohomocysteine → Adenosine + Selenohomocysteine  (cytosol)
   Genes: g.24411.CDS.2390
2. Selenophosphate synthase (SELNPS), EC 2.7.9.3
   H2O + ATP + Selenide → phosphate + AMP + Selenophosphate  (cytosol)
   Genes: g.24411.CDS.772

Naphthalene degradation
1. Acetyl-CoA:acetoacetyl-CoA transferase, alpha subunit (EC 2.8.3.8) (SNCOAT)
   Succinyl-CoA + Naphthyl-2-methyl-succinic acid ⇌ Succinate + Naphthyl-2-methyl-succinyl-CoA  (cytosol)
   Genes: g.24411.CDS.2383 and g.24411.CDS.2733

Others
1. Peptide-methionine thioredoxin-disulfide S-oxidoreductase (TRDOXOX)
   H2O + Oxidized thioredoxin + Peptide-L-methionine ⇌ Reduced thioredoxin + Peptide-L-methionine (R)-S-oxide  (cytosol)
   Genes: g.24411.CDS.206

CoA catabolism
1. ATP:pantothenate 4-phosphotransferase Pantothenate and CoA biosynthesis EC:2.7.1.33 (r0679)
   ATP + N-[(R)-pantothenoyl]-L-cysteinate ⇌ H+ + ADP + N-((R)-4-Phosphopantothenoyl)-L-cysteine  (cytosol)
   Genes: g.24411.CDS.3549

Bile acid synthesis
1. alcohol dehydrogenase Bile acid biosynthesis EC:1.1.1.1 (r0739)
   NAD+ + 5beta-cholestane-3alpha,7alpha,26-triol ⇌ H+ + NADH + 3alpha,7alpha-dihydroxy-5beta-cholestan-26-al  (cytosol)
   Genes: g.24411.CDS.2990 or g.24411.CDS.2031 or g.24411.CDS.3285